One subsystem of Gut microbiome atlas model msp_0243, a genome-scale metabolic model of [Clostridium] sp. CAG:253 (metagenomic species pangenome msp_0243): 3 reactions.
The model file names no subsystems; reactions are grouped by the subsystem or pathway that their identifiers have in BiGG, VMH, KEGG or MetaCyc, so a group may be only a fragment of its pathway.

1. L-Aspartate 1-carboxy-lyase, EC 4.1.1.11, 4.1.1.15
   L-Aspartate + H+ → CO2 + beta-Alanine  (cytosol)

2. (R)-Pantoate:beta-alanine ligase (AMP-forming), EC 6.3.2.1
   ATP + beta-Alanine + Pantoate → PPi + AMP + PAN  (cytosol)

3. beta-Aminopropion aldehyde:NAD+ oxidoreductase, EC 1.2.1.3
   H2O + NAD + 3-Aminopropanal → NADH + 2 H+ + beta-Alanine  (cytosol)

Subsystem: beta-Alanine metabolism